One subsystem of L_lactis_3A (DriesClose/Validation-PaRMMoSaHN), a genome-scale metabolic model of an organism or community that the file does not name: 8 reactions and 4 genes.

- ATP + CoA + Acetate -> PPi + H+ + AMP + Acetyl-CoA in the cytosol. Acetate:CoA ligase (AMP-forming) (EC 6.2.1.1), no gene assigned.
- H+ + CO2 + Acetyl-CoA + 2 Reducedferredoxin <-> Pyruvate + CoA + 2 Oxidizedferredoxin in the cytosol. pyruvate ferredoxin oxidoreductase (EC 1.2.7.1), no gene assigned.
- ATP + Acetate <-> ADP + Acetylphosphate in the cytosol. ATP:acetate phosphotransferase (EC 2.7.2.1), encoded by EABAIN_11190 or EABAIN_11195.
- ATP + Acetate -> PPi + Acetyl adenylate in the cytosol. ATP:acetate adenylyltransferase (EC 6.2.1.1), no gene assigned.
- CoA + Acetyl adenylate -> H+ + AMP + Acetyl-CoA in the cytosol. acetyl adenylate:CoA acetyltransferase (EC 6.2.1.1), no gene assigned.
- ATP + Formate + Tetrahydrofolate -> Phosphate + ADP + 10-Formyltetrahydrofolate in the cytosol. Formate:tetrahydrofolate ligase (ADP-forming) (EC 6.3.4.3), encoded by EABAIN_05345.
- H2O + 5-10-Methenyltetrahydrofolate <-> H+ + 10-Formyltetrahydrofolate in the cytosol. 5,10-Methenyltetrahydrofolate 5-hydrolase(decyclizing) (EC 3.5.4.9), encoded by EABAIN_04590.
- NADP + 5-10-Methylenetetrahydrofolate <-> NADPH + 5-10-Methenyltetrahydrofolate in the cytosol. 5,10-methylenetetrahydrofolate:NADP+ oxidoreductase (EC 1.5.1.5), encoded by EABAIN_04590.

Genes: EABAIN_11190, EABAIN_11195, EABAIN_05345, EABAIN_04590

Subsystem: reductive glycine pathway of autotrophic CO2 fixation